Generated by homology with MetaCyc database (JunGeng/Microbiota-D3), a genome-scale metabolic model of Phocaeicola vulgatus ATCC 8482: subsystems with one or two reactions (part 3 of 5)

glycocholate metabolism (bacteria)
1. glycocholate hydrolase, EC 3.5.1.24
   glycocholate + H2O → cholate + glycine  (system)
   Genes: BVU_RS13575

choline-O-sulfate degradation
1. choline sulfatase, EC 3.1.6.6
   choline sulfate + H2O → choline + H+ + sulfate  (system)
   Genes: BVU_RS18990

CMP phosphorylation
1. CMP kinase;cytidine monophosphate kinase, EC 2.7.4.14, 2.7.4.25
   ATP + CMP ⇌ ADP + CDP  (system)
   Genes: cmk
2. CDP kinase, EC 2.7.4.6
   ATP + CDP → ADP + CTP  (system)
   Genes: BVU_RS08550 or ndk

type I lipoteichoic acid biosynthesis (S. aureus)
1. phosphatidate cytidylyltransferase;CTP:phosphatidate cytidyltransferase;CDP-diacylglycerol synthase, EC 2.7.7.41
   CTP + 1-acyl-2-hexadecenoyl-sn-glycero-3-phosphate + H+ → CDP-DAG + diphosphate  (system)
   Genes: BVU_RS09720

CDP-4-dehydro-3,6-dideoxy-D-glucose biosynthesis
1. alpha-D-glucose-1-phosphate cytidylyltransferase, EC 2.7.7.33
   CTP + alpha-D-glucopyranose 1-phosphate + H+ ⇌ CDP-alpha-D-glucose + diphosphate  (system)
   Genes: rfbF
2. CDP-D-glucose-4,6-dehydratase, EC 4.2.1.45
   CDP-alpha-D-glucose → CDP-4-dehydro-6-deoxy-alpha-D-glucose + H2O  (system)
   Genes: rfbG

tunicamycin biosynthesis
1. UTP diphosphatase;UTP pyrophosphatase, EC 3.6.1.9
   UTP + H2O → diphosphate + H+ + UMP  (system)
   Genes: BVU_RS12580
   Evidence: PMID 12218018

cardiolipin biosynthesis I
1. cardiolipin synthase
   2 L-1-PHOSPHATIDYL-GLYCEROL → CARDIOLIPIN + glycerol  (system)
   Genes: cls or cls

ethylene glycol biosynthesis (engineered)
1. 2-dehydro-3-deoxy-D-arabinonate aldolase;2-dehydro-3-deoxy-D-pentonate aldolase, EC 4.1.2.28
   2-dehydro-3-deoxy-D-arabinonate ⇌ glycolaldehyde + pyruvate  (system)
   Genes: BVU_RS14035
2. glycolaldehyde reductase, EC 1.1.1.2
   glycolaldehyde + NADPH + H+ → ethylene glycol + NADP+  (system)
   Genes: BVU_RS01020

lactose degradation III
1. lactose beta-galactosidase;lactose galactohydrolase;lactase, EC 3.2.1.108
   LACT + H2O → beta-D-galactopyranose + D-Glucose  (system)
   Genes: lacZ or lacZ or BVU_RS01990 or BVU_RS02730 or WP_011964995.1 or lacZ or BVU_RS13550 or galB

3-dehydroquinate biosynthesis II (archaea)
1. aspartate kinase;aspartokinase, EC 2.7.2.4
   ATP + L-aspartate → ADP + L-aspartyl-4-phosphate  (system)
   Genes: BVU_RS19340 or thrA
2. aspartate semialdehyde dehydrogenase;aspartate-beta-semialdehyde dehydrogenase;aspartate-semialdehyde dehydrogenase, EC 1.2.1.11
   L-aspartate 4-semialdehyde + NADP+ + phosphate ⇌ L-aspartyl-4-phosphate + NADPH + H+  (system)
   Genes: BVU_RS01045

ectoine biosynthesis
1. aspartate kinase;aspartokinase, EC 2.7.2.4
   ATP + L-aspartate → ADP + L-aspartyl-4-phosphate  (system)
   Genes: BVU_RS19340 or thrA
2. aspartate semialdehyde dehydrogenase;aspartate-beta-semialdehyde dehydrogenase;aspartate-semialdehyde dehydrogenase, EC 1.2.1.11
   L-aspartate 4-semialdehyde + NADP+ + phosphate ⇌ L-aspartyl-4-phosphate + NADPH + H+  (system)
   Genes: BVU_RS01045

grixazone biosynthesis
1. aspartate kinase;aspartokinase, EC 2.7.2.4
   ATP + L-aspartate → ADP + L-aspartyl-4-phosphate  (system)
   Genes: BVU_RS19340 or thrA
2. aspartate semialdehyde dehydrogenase;aspartate-beta-semialdehyde dehydrogenase;aspartate-semialdehyde dehydrogenase, EC 1.2.1.11
   L-aspartate 4-semialdehyde + NADP+ + phosphate ⇌ L-aspartyl-4-phosphate + NADPH + H+  (system)
   Genes: BVU_RS01045

norspermidine biosynthesis
1. aspartate kinase;aspartokinase, EC 2.7.2.4
   ATP + L-aspartate → ADP + L-aspartyl-4-phosphate  (system)
   Genes: BVU_RS19340 or thrA
2. aspartate semialdehyde dehydrogenase;aspartate-beta-semialdehyde dehydrogenase;aspartate-semialdehyde dehydrogenase, EC 1.2.1.11
   L-aspartate 4-semialdehyde + NADP+ + phosphate ⇌ L-aspartyl-4-phosphate + NADPH + H+  (system)
   Genes: BVU_RS01045

L-glutamate degradation II
1. aspartate ammonia-lyase, EC 4.3.1.1
   L-aspartate ⇌ ammonium + fumarate  (system)
   Genes: BVU_RS19455

L-asparagine degradation I
1. L-asparaginase, EC 3.5.1.38, 3.5.1.1
   L-asparagine + H2O → ammonium + L-aspartate  (system)
   Genes: BVU_RS20525 or ansB

L-asparagine degradation III (mammalian)
1. L-asparaginase, EC 3.5.1.38, 3.5.1.1
   L-asparagine + H2O → ammonium + L-aspartate  (system)
   Genes: BVU_RS20525 or ansB

superpathway of L-aspartate and L-asparagine biosynthesis
1. L-asparaginase, EC 3.5.1.38, 3.5.1.1
   L-asparagine + H2O → ammonium + L-aspartate  (system)
   Genes: BVU_RS20525 or ansB

L-asparagine biosynthesis II
1. L-aspartate:ammonia ligase (AMP-forming);asparagine synthetase, EC 6.3.1.1
   ammonium + ATP + L-aspartate → AMP + L-asparagine + diphosphate + H+  (system)
   Genes: asnB or asnA

L-arginine biosynthesis I (via L-ornithine)
1. argininosuccinate lyase;argininosuccinase, EC 4.3.2.1
   L-arginino-succinate ⇌ L-arginine + fumarate  (system)
   Genes: argH
2. carbamoyl phosphate synthase;carbamoyl-phosphate synthetase;carbamoyl phosphate synthetase;glutamine-dependent carbamoyl-phosphate synthase;carbamoyl-phosphate synthase (glutamine-hydrolysing), EC 6.3.5.5
   2 ATP + L-glutamine + hydrogencarbonate + H2O → 2 ADP + carbamoyl phosphate + L-glutamate + 2 H+ + phosphate  (system)
   Genes: carA or carB or carB or BVU_RS11365

L-arginine biosynthesis II (acetyl cycle)
1. argininosuccinate lyase;argininosuccinase, EC 4.3.2.1
   L-arginino-succinate ⇌ L-arginine + fumarate  (system)
   Genes: argH
2. carbamoyl phosphate synthase;carbamoyl-phosphate synthetase;carbamoyl phosphate synthetase;glutamine-dependent carbamoyl-phosphate synthase;carbamoyl-phosphate synthase (glutamine-hydrolysing), EC 6.3.5.5
   2 ATP + L-glutamine + hydrogencarbonate + H2O → 2 ADP + carbamoyl phosphate + L-glutamate + 2 H+ + phosphate  (system)
   Genes: carA or carB or carB or BVU_RS11365

L-arginine biosynthesis III (via N-acetyl-L-citrulline)
1. argininosuccinate lyase;argininosuccinase, EC 4.3.2.1
   L-arginino-succinate ⇌ L-arginine + fumarate  (system)
   Genes: argH
2. carbamoyl phosphate synthase;carbamoyl-phosphate synthetase;carbamoyl phosphate synthetase;glutamine-dependent carbamoyl-phosphate synthase;carbamoyl-phosphate synthase (glutamine-hydrolysing), EC 6.3.5.5
   2 ATP + L-glutamine + hydrogencarbonate + H2O → 2 ADP + carbamoyl phosphate + L-glutamate + 2 H+ + phosphate  (system)
   Genes: carA or carB or carB or BVU_RS11365

nitric oxide biosynthesis II (mammals)
1. argininosuccinate lyase;argininosuccinase, EC 4.3.2.1
   L-arginino-succinate ⇌ L-arginine + fumarate  (system)
   Genes: argH

urea cycle
1. argininosuccinate lyase;argininosuccinase, EC 4.3.2.1
   L-arginino-succinate ⇌ L-arginine + fumarate  (system)
   Genes: argH

cob(II)yrinate a,c-diamide biosynthesis II (late cobalt incorporation)
1. precorrin-6B (C15) methyltransferase
   precorrin-6B + H+ + S-Adenosyl-L-methionine → S-adenosyl-L-homocysteine + CO2 + precorrin-7  (system)
   Genes: BVU_RS15540
   Evidence: PMID 23042036
2. precorrin-7 (C5) methyltransferase
   precorrin-7 + S-Adenosyl-L-methionine → S-adenosyl-L-homocysteine + precorrin-8x + 2 H+  (system)
   Genes: BVU_RS15540
   Evidence: PMID 23042036

L-arginine degradation III (arginine decarboxylase/agmatinase pathway)
1. arginine decarboxylase;arginine decarboxylase, degradative;pyruvoyl-dependent arginine decarboxylase;arginine decarboxylase, biosynthetic, EC 4.1.1.19
   L-arginine + H+ ⇌ agmatine + CO2  (system)
   Genes: speA

arginine dependent acid resistance
1. arginine decarboxylase;arginine decarboxylase, degradative;pyruvoyl-dependent arginine decarboxylase;arginine decarboxylase, biosynthetic, EC 4.1.1.19
   L-arginine + H+ ⇌ agmatine + CO2  (system)
   Genes: speA

putrescine biosynthesis I
1. arginine decarboxylase;arginine decarboxylase, degradative;pyruvoyl-dependent arginine decarboxylase;arginine decarboxylase, biosynthetic, EC 4.1.1.19
   L-arginine + H+ ⇌ agmatine + CO2  (system)
   Genes: speA

putrescine biosynthesis IV
1. arginine decarboxylase;arginine decarboxylase, degradative;pyruvoyl-dependent arginine decarboxylase;arginine decarboxylase, biosynthetic, EC 4.1.1.19
   L-arginine + H+ ⇌ agmatine + CO2  (system)
   Genes: speA

spermidine biosynthesis III
1. arginine decarboxylase;arginine decarboxylase, degradative;pyruvoyl-dependent arginine decarboxylase;arginine decarboxylase, biosynthetic, EC 4.1.1.19
   L-arginine + H+ ⇌ agmatine + CO2  (system)
   Genes: speA

L-arabinose degradation I
1. L-arabinose isomerase, EC 5.3.1.4
   L-Arabinose ⇌ L-ribulose  (system)
   Genes: araA
2. L-ribulose-5-phosphate 4-epimerase, EC 5.1.3.4
   L-ribulose 5-phosphate ⇌ D-xylulose 5-phosphate  (system)
   Genes: BVU_RS11675

4-hydroxy-2(1H)-quinolone biosynthesis
1. anthranilate synthase, EC 4.1.3.27
   chorismate + L-glutamine ⇌ anthranilate + L-glutamate + H+ + pyruvate  (system)
   Genes: trpD or BVU_RS20495 or BVU_RS11240

acridone alkaloid biosynthesis
1. anthranilate synthase, EC 4.1.3.27
   chorismate + L-glutamine ⇌ anthranilate + L-glutamate + H+ + pyruvate  (system)
   Genes: trpD or BVU_RS20495 or BVU_RS11240

superpathway of dTDP-glucose-derived O-antigen building blocks biosynthesis
1. dTDP-6-deoxy-L-talose 4-dehydrogenase, EC 1.1.1.339
   dTDP-4-dehydro-beta-L-rhamnose + NADH + H+ → dTDP-L-pneumose + NAD+  (system)
   Genes: rfbD or rfbD

adenosine nucleotides degradation III
1. AMP nucleosidase, EC 3.2.2.4
   AMP + H2O → adenine + ribose-5-phosphate  (system)
   Genes: BVU_RS16655

melibiose degradation
1. alpha-galactosidase;melibiose alpha-galactosidase, EC 3.2.1.22
   melibiose + H2O → Galactose + D-Glucose  (system)
   Genes: BVU_RS03740
   Evidence: PMID 5418105, 976079

L-alanine biosynthesis I
1. alanine racemase, EC 5.1.1.1
   L-alanine ⇌ D-alanine  (system)
   Genes: BVU_RS08970

L-alanine degradation I
1. alanine racemase, EC 5.1.1.1
   L-alanine ⇌ D-alanine  (system)
   Genes: BVU_RS08970

L-alanine degradation IV
1. alanine dehydrogenase;L-alanine dehydrogenase, EC 1.4.1.1
   L-alanine + NAD+ + H2O → ammonium + NADH + H+ + pyruvate  (system)
   Genes: ald

L-alanine biosynthesis II
1. alanine aminotransferase;alanine:2-oxoglutarate aminotransferase;alanine transaminase;glutamatemdashpyruvate aminotransferase;L-alanine:2-oxoglutarate aminotransferase, EC 2.6.1.2
   2-oxoglutarate + L-alanine ⇌ L-glutamate + pyruvate  (system)
   Genes: BVU_RS19385

L-alanine degradation III
1. alanine aminotransferase;alanine:2-oxoglutarate aminotransferase;alanine transaminase;glutamatemdashpyruvate aminotransferase;L-alanine:2-oxoglutarate aminotransferase, EC 2.6.1.2
   2-oxoglutarate + L-alanine ⇌ L-glutamate + pyruvate  (system)
   Genes: BVU_RS19385

L-threonine degradation II
1. 2-amino-3-ketobutyrate CoA ligase;2-amino-3-ketobutyrate coenzyme A ligase, EC 2.3.1.29
   acetyl-CoA + glycine ⇌ L-2-amino-3-oxobutanoate + CoA  (system)
   Genes: kbl

menaquinol-8 biosynthesis
1. S-adenosylmethionine:2-demethylquinol-8 methyltransferase, EC 2.1.1.163
   demethylmenaquinol-8 + S-Adenosyl-L-methionine → S-adenosyl-L-homocysteine + H+ + menaquinol-8  (system)
   Genes: ubiE

sulfate activation for sulfonation
1. sulfate adenylyltransferase;ATP sulfurylase, EC 2.7.7.4
   ATP + H+ + sulfate ⇌ adenosine 5'-phosphosulfate + diphosphate  (system)
   Genes: cysD or cysC or cysN
2. adenylylsulfate kinase;APS kinase;adenylyl-sulfate kinase, EC 2.7.1.25
   adenosine 5'-phosphosulfate + ATP ⇌ ADP + 3'-phosphoadenylyl-sulfate + H+  (system)
   Genes: cysC

(aminomethyl)phosphonate degradation
1. adenine phosphoribosyltransferase, EC 2.4.2.7
   adenine + 5-phospho-alpha-D-ribose 1-diphosphate → AMP + diphosphate  (system)
   Genes: BVU_RS06135

adenine and adenosine salvage I
1. adenine phosphoribosyltransferase, EC 2.4.2.7
   adenine + 5-phospho-alpha-D-ribose 1-diphosphate → AMP + diphosphate  (system)
   Genes: BVU_RS06135

adenine and adenosine salvage II
1. adenine phosphoribosyltransferase, EC 2.4.2.7
   adenine + 5-phospho-alpha-D-ribose 1-diphosphate → AMP + diphosphate  (system)
   Genes: BVU_RS06135

glyphosate degradation III
1. adenine phosphoribosyltransferase, EC 2.4.2.7
   adenine + 5-phospho-alpha-D-ribose 1-diphosphate → AMP + diphosphate  (system)
   Genes: BVU_RS06135

L-cysteine biosynthesis VI (from L-methionine)
1. S-adenosylhomocysteine nucleosidase, EC 3.2.2.9
   S-adenosyl-L-homocysteine + H2O → adenine + S-ribosyl-L-homocysteine  (system)
   Genes: BVU_RS04530
2. S-ribosylhomocysteine lyase, EC 4.4.1.21
   S-ribosyl-L-homocysteine → autoinducer 2 + L-homocysteine  (system)
   Genes: BVU_RS04535

S-adenosyl-L-methionine cycle I
1. S-adenosylhomocysteine nucleosidase, EC 3.2.2.9
   S-adenosyl-L-homocysteine + H2O → adenine + S-ribosyl-L-homocysteine  (system)
   Genes: BVU_RS04530
2. S-ribosylhomocysteine lyase, EC 4.4.1.21
   S-ribosyl-L-homocysteine → autoinducer 2 + L-homocysteine  (system)
   Genes: BVU_RS04535

autoinducer AI-2 biosynthesis I
1. S-adenosylhomocysteine nucleosidase, EC 3.2.2.9
   S-adenosyl-L-homocysteine + H2O → adenine + S-ribosyl-L-homocysteine  (system)
   Genes: BVU_RS04530
2. S-ribosylhomocysteine lyase, EC 4.4.1.21
   S-ribosyl-L-homocysteine → autoinducer 2 + L-homocysteine  (system)
   Genes: BVU_RS04535

autoinducer AI-2 biosynthesis II (Vibrio)
1. S-adenosylhomocysteine nucleosidase, EC 3.2.2.9
   S-adenosyl-L-homocysteine + H2O → adenine + S-ribosyl-L-homocysteine  (system)
   Genes: BVU_RS04530
2. S-ribosylhomocysteine lyase, EC 4.4.1.21
   S-ribosyl-L-homocysteine → autoinducer 2 + L-homocysteine  (system)
   Genes: BVU_RS04535

fatty acid beta-oxidation (peroxisome, yeast)
1. fatty acid:CoA ligase (AMP-forming);Long-chain-fatty-acid--CoA ligase 5;fatty acid-CoA ligase;Long-chain-fatty-acid--CoA ligase ACSBG1;short chain acyl-CoA synthetase;Long-chain-fatty-acid--CoA ligase 6;fatty acyl-CoA synthetase;Long-chain-fatty-acid--CoA ligase 3;2,3,4-saturated fatty acyl-CoA ligase;long-chain acyl-CoA synthetase;Long-chain-fatty-acid--CoA ligase ACSBG2;Long-chain-fatty-acid--CoA ligase 4, EC 6.2.1.3
   ATP + CoA + CPD66-39 → AMP + diphosphate + Saturated-Fatty-Acyl-CoA  (system)
   Genes: BVU_RS15255 or BVU_RS07510 or BVU_RS00045 or BVU_RS19410

fatty acid beta-oxidation I
1. fatty acid:CoA ligase (AMP-forming);Long-chain-fatty-acid--CoA ligase 5;fatty acid-CoA ligase;Long-chain-fatty-acid--CoA ligase ACSBG1;short chain acyl-CoA synthetase;Long-chain-fatty-acid--CoA ligase 6;fatty acyl-CoA synthetase;Long-chain-fatty-acid--CoA ligase 3;2,3,4-saturated fatty acyl-CoA ligase;long-chain acyl-CoA synthetase;Long-chain-fatty-acid--CoA ligase ACSBG2;Long-chain-fatty-acid--CoA ligase 4, EC 6.2.1.3
   ATP + CoA + CPD66-39 → AMP + diphosphate + Saturated-Fatty-Acyl-CoA  (system)
   Genes: BVU_RS15255 or BVU_RS07510 or BVU_RS00045 or BVU_RS19410

fatty acid beta-oxidation II (peroxisome)
1. fatty acid:CoA ligase (AMP-forming);Long-chain-fatty-acid--CoA ligase 5;fatty acid-CoA ligase;Long-chain-fatty-acid--CoA ligase ACSBG1;short chain acyl-CoA synthetase;Long-chain-fatty-acid--CoA ligase 6;fatty acyl-CoA synthetase;Long-chain-fatty-acid--CoA ligase 3;2,3,4-saturated fatty acyl-CoA ligase;long-chain acyl-CoA synthetase;Long-chain-fatty-acid--CoA ligase ACSBG2;Long-chain-fatty-acid--CoA ligase 4, EC 6.2.1.3
   ATP + CoA + CPD66-39 → AMP + diphosphate + Saturated-Fatty-Acyl-CoA  (system)
   Genes: BVU_RS15255 or BVU_RS07510 or BVU_RS00045 or BVU_RS19410

fatty acid beta-oxidation VI (peroxisome)
1. fatty acid:CoA ligase (AMP-forming);Long-chain-fatty-acid--CoA ligase 5;fatty acid-CoA ligase;Long-chain-fatty-acid--CoA ligase ACSBG1;short chain acyl-CoA synthetase;Long-chain-fatty-acid--CoA ligase 6;fatty acyl-CoA synthetase;Long-chain-fatty-acid--CoA ligase 3;2,3,4-saturated fatty acyl-CoA ligase;long-chain acyl-CoA synthetase;Long-chain-fatty-acid--CoA ligase ACSBG2;Long-chain-fatty-acid--CoA ligase 4, EC 6.2.1.3
   ATP + CoA + CPD66-39 → AMP + diphosphate + Saturated-Fatty-Acyl-CoA  (system)
   Genes: BVU_RS15255 or BVU_RS07510 or BVU_RS00045 or BVU_RS19410

L-cysteine biosynthesis I
1. serine acetyltransferase;serine O-acetyltransferase, EC 2.3.1.30
   acetyl-CoA + L-serine → O-acetyl-L-serine + CoA  (system)
   Genes: BVU_RS05520
2. cysteine synthase;L-cysteine synthase;O-acetylserine sulfhydrylase, EC 2.5.1.47
   O-acetyl-L-serine + hydrogen sulfide ⇌ acetate + L-cysteine + H+  (system)
   Genes: cysK

N-acetylneuraminate and N-acetylmannosamine degradation I
1. N-acetylneuraminate lyase, EC 4.1.3.3
   Neu5Ac ⇌ N-Acetyl-D-mannosamine + pyruvate  (system)
   Genes: BVU_RS20640

N-acetylneuraminate and N-acetylmannosamine degradation II
1. N-acetylneuraminate lyase, EC 4.1.3.3
   Neu5Ac ⇌ N-Acetyl-D-mannosamine + pyruvate  (system)
   Genes: BVU_RS20640

L-homocysteine biosynthesis
1. O-acetylhomoserine sulfhydrylase, EC 2.5.1.49
   O-acetyl-L-homoserine + hydrogen sulfide ⇌ acetate + L-homocysteine + H+  (system)
   Genes: BVU_RS03900 or BVU_RS13630

pyruvate fermentation to (R)-acetoin I
1. pyruvate:pyruvate acetaldehydetransferase (decarboxylating);alpha-acetolactate synthase;(S)-2-acetolactate synthase, EC 2.2.1.6
   H+ + 2 pyruvate → (S)-2-acetolactate + CO2  (system)
   Genes: ilvB

pyruvate fermentation to (R)-acetoin II
1. pyruvate:pyruvate acetaldehydetransferase (decarboxylating);alpha-acetolactate synthase;(S)-2-acetolactate synthase, EC 2.2.1.6
   H+ + 2 pyruvate → (S)-2-acetolactate + CO2  (system)
   Genes: ilvB

pyruvate fermentation to (S)-acetoin
1. pyruvate:pyruvate acetaldehydetransferase (decarboxylating);alpha-acetolactate synthase;(S)-2-acetolactate synthase, EC 2.2.1.6
   H+ + 2 pyruvate → (S)-2-acetolactate + CO2  (system)
   Genes: ilvB

protein N-glycosylation (bacterial)
1. N-acetylgalactosamine-N,N'-diacetylbacillosaminyl-diphospho-undecaprenol 4-alpha-N-acetylgalactosaminyltransferase, EC 2.4.1.291
   N-acetyl-D-galactosaminyl-alpha-(1rarr3)-N,N'-diacetyl-alpha-D-bacillosaminyl-diphospho-tri-trans,hepta-cis-undecaprenol + UDP-N-acetyl-alpha-D-galactosamine → N-acetyl-D-galactosaminyl-alpha-(1rarr4)-N-acetyl-D-galactosaminyl-alpha-(1rarr3)-N,N'-diacetyl-alpha-D-bacillosaminyl-diphospho-tritrans,heptacis-undecaprenol + H+ + UDP  (system)
   Genes: BVU_RS08775
   Evidence: PMID 16186480

L-lysine fermentation to acetate and butanoate
1. acetate kinase, EC 2.7.2.1
   acetate + ATP ⇌ acetyl phosphate + ADP  (system)
   Genes: BVU_RS02675
2. phosphate acetyltransferase;phosphotransacetylase, EC 2.3.1.8
   acetyl-CoA + phosphate ⇌ acetyl phosphate + CoA  (system)
   Genes: pta

acetate and ATP formation from acetyl-CoA I
1. acetate kinase, EC 2.7.2.1
   acetate + ATP ⇌ acetyl phosphate + ADP  (system)
   Genes: BVU_RS02675
2. phosphate acetyltransferase;phosphotransacetylase, EC 2.3.1.8
   acetyl-CoA + phosphate ⇌ acetyl phosphate + CoA  (system)
   Genes: pta

acetylene degradation
1. acetate kinase, EC 2.7.2.1
   acetate + ATP ⇌ acetyl phosphate + ADP  (system)
   Genes: BVU_RS02675
2. phosphate acetyltransferase;phosphotransacetylase, EC 2.3.1.8
   acetyl-CoA + phosphate ⇌ acetyl phosphate + CoA  (system)
   Genes: pta

ethanolamine utilization
1. acetate kinase, EC 2.7.2.1
   acetate + ATP ⇌ acetyl phosphate + ADP  (system)
   Genes: BVU_RS02675
2. phosphate acetyltransferase;phosphotransacetylase, EC 2.3.1.8
   acetyl-CoA + phosphate ⇌ acetyl phosphate + CoA  (system)
   Genes: pta

gallate degradation III (anaerobic)
1. acetate kinase, EC 2.7.2.1
   acetate + ATP ⇌ acetyl phosphate + ADP  (system)
   Genes: BVU_RS02675
2. phosphate acetyltransferase;phosphotransacetylase, EC 2.3.1.8
   acetyl-CoA + phosphate ⇌ acetyl phosphate + CoA  (system)
   Genes: pta

glycine degradation (Stickland reaction)
1. acetate kinase, EC 2.7.2.1
   acetate + ATP ⇌ acetyl phosphate + ADP  (system)
   Genes: BVU_RS02675

methanogenesis from acetate
1. acetate kinase, EC 2.7.2.1
   acetate + ATP ⇌ acetyl phosphate + ADP  (system)
   Genes: BVU_RS02675
2. phosphate acetyltransferase;phosphotransacetylase, EC 2.3.1.8
   acetyl-CoA + phosphate ⇌ acetyl phosphate + CoA  (system)
   Genes: pta

8-amino-7-oxononanoate biosynthesis III
1. 8-amino-7-oxononanoate synthase, EC 2.3.1.47
   pimeloyl-CoA + L-alanine + H+ → 8-amino-7-oxononanoate + CO2 + CoA  (system)
   Genes: spt or BVU_RS13995

lipoate biosynthesis and incorporation I
1. LIPoyl ligase 2;octanoyl transferase, EC 2.3.1.181
   3-methylcrotonoyl-CoA-carboxylase-lysine + Octanoyl-ACP → Acyl carrier protein + Octanoylated-domains + H+  (system)
   Genes: WP_005846893.1
2. lipoyl synthase, EC 2.8.1.8
   Fe4S4-Cluster-Protein + Octanoylated-domains + 6 H+ + 2 Reduced-ferredoxins + 2 S-Adenosyl-L-methionine → 2 5'-deoxyadenosine + 2 sulfide(2-) + (R)-N(6)-dihydrolipoyl-L-lysine residue + 4 Fe2+ + Iron-Sulfur-Cluster-Scaffold-Proteins + 2 L-methionine + 2 Oxidized-ferredoxins  (system)
   Genes: lipA

lipoate biosynthesis and incorporation II
1. lipoyl synthase, EC 2.8.1.8
   Fe4S4-Cluster-Protein + Octanoylated-domains + 6 H+ + 2 Reduced-ferredoxins + 2 S-Adenosyl-L-methionine → 2 5'-deoxyadenosine + 2 sulfide(2-) + (R)-N(6)-dihydrolipoyl-L-lysine residue + 4 Fe2+ + Iron-Sulfur-Cluster-Scaffold-Proteins + 2 L-methionine + 2 Oxidized-ferredoxins  (system)
   Genes: lipA

lipoate biosynthesis and incorporation III (Bacillus)
1. lipoyl synthase, EC 2.8.1.8
   Fe4S4-Cluster-Protein + Octanoylated-domains + 6 H+ + 2 Reduced-ferredoxins + 2 S-Adenosyl-L-methionine → 2 5'-deoxyadenosine + 2 sulfide(2-) + (R)-N(6)-dihydrolipoyl-L-lysine residue + 4 Fe2+ + Iron-Sulfur-Cluster-Scaffold-Proteins + 2 L-methionine + 2 Oxidized-ferredoxins  (system)
   Genes: lipA

CDP-D-arabitol biosynthesis
1. D-xylulose-5-phosphate cytidylyltransferase
   CTP + H+ + D-xylulose 5-phosphate → CDP-D-xylulose + diphosphate  (system)
   Genes: BVU_RS14885
   Evidence: PMID 22328666
2. CDP-D-xylulose reductase
   CDP-D-xylulose + NADH-P-OR-NOP + H+ → CDP-D-arabinitol + NAD(P)+  (system)
   Genes: BVU_RS14890
   Evidence: PMID 22328666

nicotine degradation IV
1. pesudooxynicotine oxidase;pseudooxynicotine oxidase, EC 1.4.3.24
   pseudooxynicotine + oxygen + H2O → 4-oxo-4-(pyridin-3-yl)butanal + hydrogen peroxide + methylamine  (system)
   Genes: ltrA or ltrA
2. 3-succinoylsemialdehyde-pyridine dehydrogenase, EC 1.2.1.83
   4-oxo-4-(pyridin-3-yl)butanal + NADP+ + H2O → 4-oxo-4-(3-pyridyl)-butanoate + NADPH + 2 H+  (system)
   Genes: ltrA or ltrA

UDP-2,3-diacetamido-2,3-dideoxy-alpha-D-mannuronate biosynthesis
1. UDP-2,3-diacetamido-2,3-dideoxyglucuronic acid 2-epimerase, EC 5.1.3.23
   UDP-2,3-diacetamido-2,3-dideoxy-alpha-D-glucuronate → UDP-2,3-diacetamido-2,3-dideoxy-alpha-D-mannuronate  (system)
   Genes: BVU_RS16845

S-methyl-5-thio-alpha-D-ribose 1-phosphate degradation I
1. 2-oxoglutaramate amidase;2-oxoglutaramate omega-amidase;2-ketoglutaramate amidase, EC 3.5.1.111
   2-oxoglutaramate + H2O → 2-oxoglutarate + ammonium  (system)
   Genes: BVU_RS11435
   Evidence: PMID 21288482

nicotine degradation I (pyridine pathway)
1. 2-oxoglutaramate amidase;2-oxoglutaramate omega-amidase;2-ketoglutaramate amidase, EC 3.5.1.111
   2-oxoglutaramate + H2O → 2-oxoglutarate + ammonium  (system)
   Genes: BVU_RS11435
   Evidence: PMID 21288482

lipoprotein posttranslational modification
1. phosphatidylglycerolmdashprolipoprotein diacylglyceryl transferase, EC 2.5.1.145
   L-1-PHOSPHATIDYL-GLYCEROL + -Cys- → a [prolipoprotein]-S-1,2-diacyl-sn-glyceryl-L-cysteine + H+ + sn-glycerol 1-phosphate  (system)
   Genes: lgt or lgt

triclosan resistance
1. enoyl-[acyl-carrier-protein] reductase (NADH)
   NADH + H+ + trans-2,3-Dehydroacyl-[acyl-carrier protein] → NAD+ + Saturated-Fatty-Acyl-ACPs  (system)
   Genes: BVU_RS14045

di-trans,poly-cis-undecaprenyl phosphate biosynthesis
1. di-trans,poly-cis-decaprenyl diphosphate:isopentenyl-diphosphate undecaprenylcistransferase, EC 2.5.1.31
   8 isopentenyl diphosphate + (2E,6E)-farnesyl diphosphate → 8 diphosphate + di-trans,octa-cis-undecaprenyl diphosphate  (system)
   Genes: BVU_RS04395
2. undecaprenyl pyrophosphate phosphatase, EC 3.6.1.27
   di-trans,octa-cis-undecaprenyl diphosphate + H2O → di-trans,octa-cis-undecaprenyl phosphate + H+ + phosphate  (system)
   Genes: BVU_RS05920

octaprenyl diphosphate biosynthesis
1. all-trans-octaprenyl-diphosphate synthase;octaprenyl diphosphate synthase, EC 2.5.1.90
   5 isopentenyl diphosphate + (2E,6E)-farnesyl diphosphate → all-trans-octaprenyl diphosphate + 5 diphosphate  (system)
   Genes: BVU_RS06105

fatty acid biosynthesis initiation III
1. malonyl-ACP decarboxylase;malonyl-[acp] decarboxylase
   Malonyl-acyl-carrierprotein- + H+ → Acetyl-ACP + CO2  (system)
   Genes: BVU_RS05130
2. acetoacetyl-[acp] synthase;3-oxoacyl-[acyl-carrier-protein] synthase, EC 2.3.1.179, 2.3.1.41, 2.3.1.85, 2.3.1.86
   Acetyl-ACP + Malonyl-acyl-carrierprotein- + H+ → Acyl carrier protein + Acetoacetyl-ACP + CO2  (system)
   Genes: BVU_RS05130

mupirocin biosynthesis
1. malonyl CoA-acyl carrier protein transacylase;[acyl-carrier-protein] S-malonyltransferase;[acp] S-malonyltransferase;malonyl-CoA:ACP transacylase;[acyl-carrier protein] S-malonyltransferase;malonyl CoA-acyl carrier protein transacylase, mitochondrial;malonyl-CoA:[acyl-carrier protein] S-malonyltransferase, EC 2.3.1.86, 2.3.1.85, 2.3.1.39
   Acyl carrier protein + malonyl-CoA → CoA + Malonyl-acyl-carrierprotein-  (system)
   Genes: fabD
2. malonyl-ACP decarboxylase;malonyl-[acp] decarboxylase
   Malonyl-acyl-carrierprotein- + H+ → Acetyl-ACP + CO2  (system)
   Genes: BVU_RS05130

uracil degradation III
1. malonic semialdehyde reductase;malonate semialdehyde reductase;3-hydroxypropionate:NADP+ oxidoreductase, EC 1.1.1.298
   3-oxopropanoate + NADPH + H+ → 3-hydroxypropanoate + NADP+  (system)
   Genes: BVU_RS12520

fatty acid biosynthesis initiation II
1. [acyl-carrier-protein] S-acetyltransferase;acetyl CoA:ACP transacylase;acetyl-CoA:ACP transacylase, EC 2.3.1.86, 2.3.1.85, 2.3.1.38
   acetyl-CoA + Acyl carrier protein ⇌ Acetyl-ACP + CoA  (system)
   Genes: BVU_RS02315
2. acetoacetyl-[acp] synthase;3-oxoacyl-[acyl-carrier-protein] synthase, EC 2.3.1.179, 2.3.1.41, 2.3.1.85, 2.3.1.86
   Acetyl-ACP + Malonyl-acyl-carrierprotein- + H+ → Acyl carrier protein + Acetoacetyl-ACP + CO2  (system)
   Genes: BVU_RS05130

superpathway of fatty acid biosynthesis initiation (E. coli)
1. [acyl-carrier-protein] S-acetyltransferase;acetyl CoA:ACP transacylase;acetyl-CoA:ACP transacylase, EC 2.3.1.86, 2.3.1.85, 2.3.1.38
   acetyl-CoA + Acyl carrier protein ⇌ Acetyl-ACP + CoA  (system)
   Genes: BVU_RS02315
2. acetoacetyl-[acp] synthase;3-oxoacyl-[acyl-carrier-protein] synthase, EC 2.3.1.179, 2.3.1.41, 2.3.1.85, 2.3.1.86
   Acetyl-ACP + Malonyl-acyl-carrierprotein- + H+ → Acyl carrier protein + Acetoacetyl-ACP + CO2  (system)
   Genes: BVU_RS05130

D-xylose degradation IV
1. 2-dehydro-3-deoxy-D-arabinonate aldolase;2-dehydro-3-deoxy-D-pentonate aldolase, EC 4.1.2.28
   2-dehydro-3-deoxy-D-arabinonate ⇌ glycolaldehyde + pyruvate  (system)
   Genes: BVU_RS14035

aminopropanol phosphate biosynthesis I
1. L-threonine-O-3-phosphate decarboxylase;threonine-phosphate decarboxylase, EC 4.1.1.81
   L-threonine 3-O-phosphate + H+ → CO2 + (R)-1-amino-2-propanol O-2-phosphate  (system)
   Genes: BVU_RS15710

phosphopantothenate biosynthesis I
1. 3-methyl-2-oxobutanoate hydroxymethyltransferase;ketopantoate hydroxymethyltransferase, EC 2.1.2.11
   3-methyl-2-oxobutanoate + (-)CH2H4folate + H2O ⇌ 2-dehydropantoate + H4PteGlun  (system)
   Genes: panB
2. pantoate:beta-alanine ligase;pantoate beta-alanine ligase;pantothenate synthetase, EC 6.3.2.1
   ATP + beta-alanine + (R)-pantoate → AMP + (R)-pantothenate + diphosphate + H+  (system)
   Genes: panC

fatty acid elongation -- saturated
1. enoyl-[acyl-carrier-protein] reductase (NADH);2,3,4-saturated-fatty-acid-[acp] reductase;2,3,4-saturated fatty acyl-[acp]:NAD+ oxidoreductase, EC 1.3.1.9
   NADH + H+ + trans-2,3-Dehydroacyl-[acyl-carrier protein] → NAD+ + Saturated-Fatty-Acyl-ACPs  (system)
   Genes: BVU_RS14045

methanogenesis from trimethylamine
1. methylated MttC protein:CoM methyltransferase, EC 2.1.1.247
   coenzyme M + Methylated-MttC-Proteins → methyl-CoM + MttC-Proteins + H+  (system)
   Genes: BVU_RS14760

NADH repair
1. NADHX epimerase, EC 5.1.99.6
   (R)-NADHX → (S)-NADHX  (system)
   Genes: BVU_RS08540
   Evidence: PMID 21994945

androstenedione degradation
1. 3-[(3aS,4S,7aS)-7a-methyl-1,5-dioxo-octahydro-1H-inden-4-yl]propanoyl:CoA ligase;acyl-CoA synthetase, EC 6.2.1.41
   ATP + CoA + 3-[(3aS,4S,7aS)-7a-methyl-1,5-dioxo-octahydro-1H-inden-4-yl]propanoate → AMP + 3-[(3aS,4S,7aS)-7a-methyl-1,5-dioxo-octahydro-1H-inden-4-yl]propanoyl-CoA + diphosphate  (system)
   Genes: BVU_RS13680

pyruvate decarboxylation to acetyl CoA
1. dihydrolipoamide dehydrogenase;lipoate acetyltransferase N6-(dihydrolipoyl)lysine:NAD+ oxidoreductase;dihydrolipoyl dehydrogenase, EC 1.8.1.4
   NAD+ + Pyruvate-dehydrogenase-dihydrolipoate → NADH + H+ + Pyruvate-dehydrogenase-lipoate  (system)
   Genes: lpdA
   Evidence: PMID 13767908, 13471525, 16746974, 10966480

gondoate biosynthesis (anaerobic)
1. (11Z)-3-oxo-icos-11-enoyl-[acp] synthase, EC 2.3.1.179, 2.3.1.41
   Malonyl-acyl-carrierprotein- + O-(S-(9Z)-octadecenoylpantetheine-4'-phosphoryl)-L-serine residue + H+ → 11Z-3-oxo-icos-11-enoyl-ACPs + Acyl carrier protein + CO2  (system)
   Genes: fabF
   Evidence: PMID 11566998
2. (11Z)-3-oxo-icos-11-enoyl-[acp] reductase, EC 1.1.1.100
   11Z-3-oxo-icos-11-enoyl-ACPs + NADPH + H+ → 3R-11Z-3-hydroxy-icos-11-enoyl-ACPs + NADP+  (system)
   Genes: fabG

chitin degradation II (Vibrio)
1. beta-N-acetylglucosaminidase, EC 3.2.1.52
   N,N',N''-triacetylchitotriose + H2O → Chitobiose + N-Acetyl-D-glucosamine  (system)
   Genes: BVU_RS11120 or BVU_RS00435 or BVU_RS02735 or BVU_RS16325 or BVU_RS20735 or BVU_RS20745 or BVU_RS20765
   Evidence: PMID 8969205, 17933912

thiamine diphosphate biosynthesis II (Bacillus)
1. thiamine-phosphate diphosphorylase;thiamine phosphate synthase, EC 2.5.1.3
   4-amino-2-methyl-5-(diphosphooxymethyl)pyrimidine + 2-(2-carboxy-4-methylthiazol-5-yl)ethyl phosphate + 2 H+ → CO2 + diphosphate + thiamine phosphate  (system)
   Genes: BVU_RS17780
2. thiamine-monophosphate kinase;thiamine monophosphate kinase, EC 2.7.4.16
   ATP + thiamine phosphate → ADP + thiamine diphosphate  (system)
   Genes: thiL

thiamine diphosphate biosynthesis III (Staphylococcus)
1. thiamine-phosphate diphosphorylase;thiamine phosphate synthase, EC 2.5.1.3
   4-amino-2-methyl-5-(diphosphooxymethyl)pyrimidine + 2-(2-carboxy-4-methylthiazol-5-yl)ethyl phosphate + 2 H+ → CO2 + diphosphate + thiamine phosphate  (system)
   Genes: BVU_RS17780

methylthiopropanoate degradation I (cleavage)
1. 3-(methylsulfanyl)propanoyl-CoA dehydrogenase
   3-(methylsulfanyl)propanoyl-CoA + ETF-Oxidized + H+ → 3-(methylsulfanyl)acryloyl-CoA + ETF-Reduced  (system)
   Genes: BVU_RS01670
   Evidence: PMID 21562561

xyloglucan degradation II (exoglucanase)
1. isoprimeverose alpha-xylosidase, EC 3.2.1.177
   isoprimeverose + H2O → D-Glucose + alpha-D-xylopyranose  (system)
   Genes: BVU_RS01080 or BVU_RS02515 or BVU_RS14780
   Evidence: PMID 11523897

(5Z)-dodecenoate biosynthesis I
1. (5Z)-3-oxo-dodec-5-enoyl-[acp] synthase;beta-keto-cis-Delta5-dodecenoyl-[acp] synthase, EC 2.3.1.179, 2.3.1.41
   Cis-delta-3-decenoyl-ACPs + Malonyl-acyl-carrierprotein- + H+ → Acyl carrier protein + CO2 + O-[S-3-oxo-(5Z-dodecenoylpantetheine)-4'-phosphoryl]-L-serine residue  (system)
   Genes: BVU_RS05160 or BVU_RS05130 or BVU_RS05170
   Evidence: PMID 11566998

(5Z)-dodecenoate biosynthesis II
1. (5Z)-3-oxo-dodec-5-enoyl-[acp] synthase;beta-keto-cis-Delta5-dodecenoyl-[acp] synthase, EC 2.3.1.179, 2.3.1.41
   Cis-delta-3-decenoyl-ACPs + Malonyl-acyl-carrierprotein- + H+ → Acyl carrier protein + CO2 + O-[S-3-oxo-(5Z-dodecenoylpantetheine)-4'-phosphoryl]-L-serine residue  (system)
   Genes: BVU_RS05160 or BVU_RS05130 or BVU_RS05170
   Evidence: PMID 11566998